# D-Amino acid metabolism - Paenarthrobacter sp. R1
KEGG pathway phrz00470
Organism: Paenarthrobacter sp. R1 (Prokaryotes > Bacteria > Actinomycetota > Paenarthrobacter)
The steps and any description are KEGG's general ones. This genome's genes are matched to them by orthology.
Only part of this genome's gene assignments is listed here.
Class: Metabolism > Metabolism of other amino acids

Reactions
* D-Arginine => 5-Guanidino-2-oxopentanoate. D-Arginine + Acceptor + H2O <=> 5-Guanidino-2-oxopentanoate + Ammonia + Reduced acceptor (R11018, EC 1.4.99.6). Catalysed by D-arginine dehydrogenase: QN084_18570.
* D-Arginine => D-Ornithine. D-Arginine + H2O <=> D-Ornithine + Urea (R02458, EC 3.5.3.10). Catalysed by guanidinobutyrase / D-arginase: speB (QN084_16900).
* L-Alanine <=> D-Alanine (R00401, EC 5.1.1.1). Catalysed by alanine racemase: alr (QN084_04305), alr (QN084_17525).
* D-Alanine => D-Alanyl-D-alanine. ATP + 2 D-Alanine <=> ADP + Orthophosphate + D-Alanyl-D-alanine (R01150, EC 6.3.2.4). Catalysed by D-alanine-D-alanine ligase: QN084_02325.
* D-Glutamine => D-Glutamate. D-Glutamine + H2O <=> D-Glutamate + Ammonia (R01579, EC 3.5.1.2). Catalysed by glutaminase: QN084_05210; phosphoribosylformylglycinamidine synthase subunit PurQ / glutaminase: purQ (QN084_14465).
* D-Glutamate => UDP-N-acetylmuramoyl-L-alanyl-D-glutamate. ATP + UDP-N-acetylmuramoyl-L-alanine + D-Glutamate <=> ADP + Orthophosphate + UDP-N-acetylmuramoyl-L-alanyl-D-glutamate (R02783, EC 6.3.2.9). Catalysed by UDP-N-acetylmuramoylalanine--D-glutamate ligase: murD (QN084_19720).
* L-Glutamate <=> D-Glutamate (R00260, EC 5.1.1.3). Catalysed by glutamate racemase: murI (QN084_02715).
* LL-2,6-Diaminoheptanedioate <=> meso-2,6-Diaminoheptanedioate (R02735, EC 5.1.1.7). Catalysed by diaminopimelate epimerase: dapF (QN084_19210).
* meso-2,6-Diaminoheptanedioate => L-Lysine. meso-2,6-Diaminoheptanedioate <=> L-Lysine + CO2 (R00451, EC 4.1.1.20). Catalysed by diaminopimelate decarboxylase: lysA (QN084_02925).
